One subsystem of AGORA2 Helicobacter pylori Hp H 24, a genome-scale metabolic model of Helicobacter pylori Hp H 24, version 2.01: 8 reactions and 11 genes.
Reactions are grouped by the subsystem they have in other AGORA2 strains.

1. Phosphoacetylglucosamine Mutase, EC 5.4.2.3
   N-acetyl-D-glucosamine 6-phosphate(2-) <=> N-Acetyl-D-glucosamine 1-phosphate  (cytoplasm)
   Genes: DV44_RS09180 or WP_001172174.1
   MetaNetX MNXR95250

2. UDP-N-Acetylglucosamine Diphosphorylase, EC 2.7.7.23
   N-Acetyl-D-glucosamine 1-phosphate + H+ + UTP => Diphosphate + UDP-N-acetyl-alpha-D-glucosamine(2-)  (cytoplasm)
   Genes: 992039.3.958_5_4.peg
   MetaNetX MNXR105033

3. UDP-N-Acetylglucosamine 4-Epimerase, EC 5.1.3.7
   UDP-N-acetyl-alpha-D-glucosamine(2-) <=> UDP-N-acetyl-D-galactosamine(2-)  (cytoplasm)
   Genes: DV44_RS05830 or WP_001196161.1
   MetaNetX MNXR55978

4. UDP-N-acetylglucosamine acyltransferase, EC 2.3.1.129
   (R)-3-Hydroxytetradecanoyl-[acyl-carrier protein] + UDP-N-acetyl-alpha-D-glucosamine(2-) <=> acyl carrier protein + UDP-3-O-(3-hydroxytetradecanoyl)-N-acetylglucosamine  (cytoplasm)
   Genes: DV44_RS10255 or WP_000034111.1
   MetaNetX MNXR38095

5. UDP-N-acetylglucosamine 1-carboxyvinyltransferase (EC 2.5.1.7)
   Phosphoenolpyruvate + UDP-N-acetyl-alpha-D-glucosamine(2-) <=> phosphate + UDP-N-acetyl-3-O-(1-carboxyvinyl)-D-glucosamine  (cytoplasm)
   Genes: DV44_RS06835 or WP_000346452.1
   MetaNetX MNXR55980

6. CMP Sialic Acid Synthase, EC 2.7.7.43
   N-acetylneuraminate + CTP => CMP-N-acetyl-beta-neuraminate(2-) + Diphosphate  (cytoplasm)
   Genes: DV44_RS04925
   MetaNetX MNXR68555

7. UDPglucosamine 4-epimerase
   UDP-glucosamine <=> UDP-galactosamine  (cytoplasm)
   Genes: DV44_RS05830 or WP_001196161.1

8. Glutamine-Fructose-6-Phosphate Transaminase, EC 2.6.1.16
   D-Fructose 6-phosphate + L-glutamine => D-Glucosamine 6-phosphate + L-glutamate  (cytoplasm)
   Genes: 992039.3.103.peg
   MetaNetX MNXR100107

Genes: DV44_RS09180, WP_001172174.1, DV44_RS04925, DV44_RS05830, WP_001196161.1, 992039.3.103.peg, DV44_RS10255, WP_000034111.1, DV44_RS06835, WP_000346452.1, 992039.3.958_5_4.peg

Subsystem: Aminosugar metabolism